Gut microbiome atlas model msp_0092: Sulfur metabolism
Organism: Sutterella wadsworthensis 1 (metagenomic species pangenome msp_0092)
5 reactions.
The model file names no subsystems; reactions are grouped by the subsystem or pathway that their identifiers have in BiGG, VMH, KEGG or MetaCyc, so a group may be only a fragment of its pathway.

reaction | equation | compartment | EC | gene rule | PMID
Sulfur:oxygen oxidoreductase | H2O + O2 + S -> H+ + Sulfite | cytosol | 1.13.11.18 | - | -
Sulfite:ferricytochrome-c oxidoreductase | H2O + Sulfite + 2 Cytochrome c3+ -> Sulfate + 3 H+ + 2 Cytochrome c2+ | cytosol | 1.8.2.1 | - | -
hydrogen-sulfide:NADP+ oxidoreductase | 3 NADPH + 4 H+ + Sulfite -> 3 H2O + 3 NADP + H2S | cytosol | 1.8.1.2, 1.8.2.2 | - | -
thiosulfate:cyanide sulfurtranserase | Sulfite + Thiocyanate -> HCN + H2S2O3 | cytosol | 2.8.1.1 | - | -
L-Homocysteine hydrogen-sulfide-lyase (deaminating) | H2O + Homocysteine -> NH3 + 2-Oxobutyrate + H2S | cytosol | 4.4.1.2 | - | -